Pathway: Metabolic pathways - Klebsiella electrica (part 8 of 10)
KEGG pathway ree01100
Organism: Klebsiella electrica (Prokaryotes > Bacteria > Enterobacteria > Klebsiella)
The steps and any description are KEGG's general ones. This genome's genes are matched to them by orthology.

[Further reactions]
  D-Fructose <=> D-Fructose 6-phosphate. ATP + D-Fructose <=> ADP + D-Fructose 6-phosphate (R00760, EC 2.7.1.4). Catalysed by fructokinase: mak_1 (electrica_00074), kdgK_3 (electrica_03775), mak_2 (electrica_03994).
  D-Fructose 1-phosphate <=> Glycerone phosphate. D-Fructose 1-phosphate <=> Glycerone phosphate + D-Glyceraldehyde (R02568, EC 4.1.2.13). Catalysed by fructose-bisphosphate aldolase, class II: gatY, fbaA_1, fbaA_2, fbaA_3; fructose-bisphosphate aldolase, class I: fbaB.
  D-Fructose 1-phosphate <=> D-Fructose 1,6-bisphosphate. ATP + D-Fructose 1-phosphate <=> ADP + D-Fructose 1,6-bisphosphate (R13203, EC 2.7.1.56). Catalysed by 1-phosphofructokinase: lacC (electrica_01549).
  D-Mannose <=> D-Mannose 6-phosphate. Protein N(pi)-phospho-L-histidine + D-Mannose <=> Protein histidine + D-Mannose 6-phosphate (R02630, EC 2.7.1.191). Catalysed by mannose PTS system EIIAB component: manX_3 (electrica_01911); mannose PTS system EIIC component: manY_1 (electrica_01910); mannose PTS system EIID component: manZ_2 (electrica_01909).
  D-Fructose <=> D-Fructose 1-phosphate. Protein N(pi)-phospho-L-histidine + D-Fructose <=> Protein histidine + D-Fructose 1-phosphate (R03232, EC 2.7.1.202). Catalysed by fructose PTS system EIIA component: fruA_1 (electrica_00069); fructose PTS system EIIB component: manP_1 (electrica_00070); fructose PTS system EIIBC or EIIC component: fruA_2 (electrica_00071), fruA_3 (electrica_00103), fruA_4 (electrica_01550).
  alpha-D-Glucose <=> beta-D-Glucose (R01602, EC 5.1.3.3). Catalysed by aldose 1-epimerase: electrica_01241, galM.
  beta-D-Glucose <=> beta-D-Glucose 6-phosphate. ATP + beta-D-Glucose <=> ADP + beta-D-Glucose 6-phosphate (R01600, EC 2.7.1.2). Catalysed by glucokinase: glk.
  alpha-D-Glucose 6-phosphate <=> alpha-D-Glucose. Protein N(pi)-phospho-L-histidine + D-Glucose <=> Protein histidine + alpha-D-Glucose 6-phosphate (R02738, EC 2.7.1.199). Catalysed by sugar PTS system EIIA component: crr (electrica_01356); glucose PTS system EIICB or EIICBA component: ptsG_1 (electrica_03153); maltose/glucose PTS system EIICB component: malX (electrica_02303).
  CTP <=> CMP. CTP + H2O <=> CMP + Diphosphate (R00515, EC 3.6.1.65, 3.6.1.9, 3.6.1.-). Catalysed by nucleoside triphosphate diphosphatase: mazG; nucleoside triphosphate pyrophosphatase: yhdE (electrica_00449); (d)CTP diphosphatase: nudG (electrica_03020).
  CMP <=> Cytosine. CMP + H2O <=> Cytosine + D-Ribose 5-phosphate (R00510, EC 3.2.2.10). Catalysed by pyrimidine/purine-5'-nucleotide nucleosidase: ygdH.
  CMP <=> Cytidine. CMP + H2O <=> Cytidine + Orthophosphate (R00511, EC 3.1.3.5, 3.1.3.-). Catalysed by 5'-nucleotidase: nagD; 5'/3'-nucleotidase: surE_1, surE_2; pyrimidine 5'-nucleotidase: yjjG (electrica_04347); 5'-nucleotidase / UDP-sugar diphosphatase: yfkN.
  Cytidine <=> Uridine. Cytidine + H2O <=> Uridine + Ammonia (R01878, EC 3.5.4.5). Catalysed by cytidine deaminase: cdd (electrica_01564).
  Uridine <=> Uracil. Uridine + H2O <=> Uracil + D-Ribose (R01080, EC 3.2.2.3, 3.2.2.8). Catalysed by pyrimidine-specific ribonucleoside hydrolase: rihA_1 (electrica_02635); non-specific riboncleoside hydrolase: rihC (electrica_04301).
  Uracil <=> Cytosine. Cytosine + H2O <=> Uracil + Ammonia (R00974, EC 3.5.4.1). Catalysed by cytosine/creatinine deaminase: codA_1 (electrica_00352), codA_2 (electrica_02863).
  Cytidine <=> Cytosine. Cytidine + H2O <=> Cytosine + D-Ribose (R02137, EC 3.2.2.8). Catalysed by pyrimidine-specific ribonucleoside hydrolase: rihA_1; non-specific riboncleoside hydrolase: rihC.
  Cytidine <=> Cytosine. Cytidine + Orthophosphate <=> Cytosine + alpha-D-Ribose 1-phosphate (R02296, EC 2.4.2.2). Catalysed by purine/pyrimidine-nucleoside phosphorylase: electrica_03996.
  CMP <=> Cytidine. ATP + Cytidine <=> ADP + CMP (R00513, EC 2.7.1.48). Catalysed by uridine kinase: udk (electrica_01654).
  CMP <=> Cytidine. UTP + Cytidine <=> UDP + CMP (R00516). Catalysed by uridine kinase: udk.
  CMP <=> Cytidine. GTP + Cytidine <=> GDP + CMP (R00517, EC 2.7.1.48). Catalysed by uridine kinase: udk.
  CMP <=> Cytidine. dATP + Cytidine <=> dADP + CMP (R01548). Catalysed by uridine kinase: udk.
  CMP <=> Cytidine. dGTP + Cytidine <=> dGDP + CMP (R02091). Catalysed by uridine kinase: udk.
  CMP <=> Cytidine. dCTP + Cytidine <=> dCDP + CMP (R02371). Catalysed by uridine kinase: udk.
  CMP <=> Cytidine. dUTP + Cytidine <=> dUDP + CMP (R02372). Catalysed by uridine kinase: udk.
  CDP <=> CMP. ATP + CMP <=> ADP + CDP (R00512, EC 2.7.4.25). Catalysed by CMP/dCMP kinase: cmk (electrica_03374).
  dCTP <=> dCMP. dCTP + H2O <=> dCMP + Diphosphate (R01668, EC 3.6.1.65). Catalysed by (d)CTP diphosphatase: nudG.
  dCTP <=> dUTP. dCTP + H2O <=> dUTP + Ammonia (R02325, EC 3.5.4.13). Catalysed by dCTP deaminase: dcd (electrica_01655).
  dUDP <=> dUMP. ATP + dUMP <=> ADP + dUDP (R02098, EC 2.7.4.9). Catalysed by dTMP kinase: tmk.
  dUTP <=> UTP. UTP + Formate <=> dUTP + CO2 + H2O (R11635, EC 1.1.98.6). Catalysed by ribonucleoside-triphosphate reductase (formate): nrdD.
  CTP <=> dCTP. CTP + Formate <=> dCTP + CO2 + H2O (R11636, EC 1.1.98.6). Catalysed by ribonucleoside-triphosphate reductase (formate): nrdD.
  Cadaverine <=> 5-Aminopentanal. Cadaverine + H2O + Oxygen <=> 5-Aminopentanal + Ammonia + Hydrogen peroxide (R06740, EC 1.4.3.21). Catalysed by primary-amine oxidase: maoA (electrica_02721).
  L-Serine <=> D-Serine (R00589, EC 5.1.1.10). Catalysed by amino-acid racemase: electrica_00862.
  D-Serine <=> Pyruvate. D-Serine <=> Pyruvate + Ammonia (R00221, EC 4.3.1.18). Catalysed by D-serine dehydratase: dsdA (electrica_00017).
  L-Serine <=> Dehydroalanine. L-Serine <=> Dehydroalanine + H2O (R00590, EC 4.3.1.17). Catalysed by L-serine dehydratase: sdaB, sdaA.
  L-Serine <=> 5,10-Methylenetetrahydromethanopterin. L-Serine + 5,6,7,8-Tetrahydromethanopterin <=> 5,10-Methylenetetrahydromethanopterin + Glycine + H2O (R09099, EC 2.1.2.1). Catalysed by glycine hydroxymethyltransferase: glyA.
  D-Glycerate <=> 2-Hydroxy-3-oxopropanoate. D-Glycerate + NAD+ <=> 2-Hydroxy-3-oxopropanoate + NADH + H+ (R01745, EC 1.1.1.60). Catalysed by 2-hydroxy-3-oxopropionate reductase: garR_1 (electrica_00552).
  D-Glycerate <=> 2-Hydroxy-3-oxopropanoate. D-Glycerate + NADP+ <=> 2-Hydroxy-3-oxopropanoate + NADPH + H+ (R01747, EC 1.1.1.60). Catalysed by 2-hydroxy-3-oxopropionate reductase: garR_1.
  Chitobiose <=> N-Acetyl-D-glucosamine. Chitobiose + H2O <=> 2 N-Acetyl-D-glucosamine (R00022, EC 3.2.1.52). Catalysed by beta-N-acetylhexosaminidase: nagZ (electrica_03148).
  Uroporphyrinogen I <=> Coproporphyrinogen I. Uroporphyrinogen I <=> Coproporphyrinogen I + 4 CO2 (R04972, EC 4.1.1.37). Catalysed by uroporphyrinogen decarboxylase: hemE.
  Heme <=> Heme O. Heme + H2O + trans,trans-Farnesyl diphosphate <=> Heme O + Diphosphate (R07411, EC 2.5.1.141). Catalysed by heme o synthase: cyoE (electrica_03930).
  Hydroxyproline <=> L-1-Pyrroline-3-hydroxy-5-carboxylate. Hydroxyproline + NAD+ <=> L-1-Pyrroline-3-hydroxy-5-carboxylate + NADH + H+ (R03291, EC 1.5.1.2). Catalysed by pyrroline-5-carboxylate reductase: proC.
  Hydroxyproline <=> L-1-Pyrroline-3-hydroxy-5-carboxylate. Hydroxyproline + NADP+ <=> L-1-Pyrroline-3-hydroxy-5-carboxylate + NADPH + H+ (R03293, EC 1.5.1.2). Catalysed by pyrroline-5-carboxylate reductase: proC.
  alpha-D-Ribose 1-phosphate <=> D-Ribose 5-phosphate (R01057, EC 5.4.2.2, 5.4.2.7). Catalysed by phosphoglucomutase: pgm_1, pgm_2; phosphopentomutase: deoB (electrica_04339).
  UMP <=> UTP. UTP + H2O <=> UMP + Diphosphate (R00662, EC 3.6.1.9, 3.6.1.-). Catalysed by nucleoside triphosphate diphosphatase: mazG; nucleoside triphosphate pyrophosphatase: yhdE; UTP pyrophosphatase: electrica_00583.
  UMP <=> Uridine. UMP + H2O <=> Uridine + Orthophosphate (R00963, EC 3.1.3.5, 3.1.3.-). Catalysed by 5'-nucleotidase: nagD; 5'/3'-nucleotidase: surE_1, surE_2; pyrimidine 5'-nucleotidase: yjjG; 5'-nucleotidase / UDP-sugar diphosphatase: yfkN.
  UMP <=> Uracil. UMP + Diphosphate <=> Uracil + 5-Phospho-alpha-D-ribose 1-diphosphate (R00966, EC 2.4.2.9). Catalysed by uracil phosphoribosyltransferase: upp (electrica_01317).
  UMP <=> Uridine. UTP + Uridine <=> UDP + UMP (R00967). Catalysed by uridine kinase: udk.
  UMP <=> Uridine. GTP + Uridine <=> GDP + UMP (R00968, EC 2.7.1.48). Catalysed by uridine kinase: udk.
  UMP <=> Uridine. ITP + Uridine <=> IDP + UMP (R00970). Catalysed by uridine kinase: udk.
  UMP <=> Uridine. dGTP + Uridine <=> dGDP + UMP (R01880). Catalysed by uridine kinase: udk.
  UMP <=> Uridine. dTTP + Uridine <=> dTDP + UMP (R02097). Catalysed by uridine kinase: udk.
  UMP <=> Uridine. dCTP + Uridine <=> dCDP + UMP (R02327). Catalysed by uridine kinase: udk.
  UMP <=> Uridine. dUTP + Uridine <=> dUDP + UMP (R02332). Catalysed by uridine kinase: udk.
  UMP <=> Uracil. UMP + H2O <=> Uracil + D-Ribose 5-phosphate (R12955, EC 3.2.2.10). Catalysed by pyrimidine/purine-5'-nucleotide nucleosidase: ygdH.
  Riboflavin <=> FMN. FMN + H2O <=> Riboflavin + Orthophosphate (R00548, EC 3.1.3.102, 3.1.3.2). Catalysed by acid phosphatase (class B): aphA (electrica_04747); FMN hydrolase / 5-amino-6-(5-phospho-D-ribitylamino)uracil phosphatase: ybjI; FMN hydrolase / 5-amino-6-(5-phospho-D-ribitylamino)uracil phosphatase: yigB.
  Thiamin diphosphate <=> Thiamin monophosphate. Thiamin diphosphate + H2O <=> Thiamin monophosphate + Orthophosphate (R00615, EC 3.6.1.-). Catalysed by ribosome biogenesis GTPase / thiamine phosphate phosphatase: rsgA.
  Thiamin diphosphate <=> Thiamin triphosphate. Thiamin diphosphate + ADP <=> Thiamin triphosphate + AMP (R11319, EC 2.7.4.3). Catalysed by adenylate kinase: adk.
  Inositol 1-phosphate <=> myo-Inositol. Inositol 1-phosphate + H2O <=> myo-Inositol + Orthophosphate (R01185, EC 3.1.3.25). Catalysed by myo-inositol-1(or 4)-monophosphatase: suhB_1, suhB_2, suhB_3.
  myo-Inositol <=> 2,4,6/3,5-Pentahydroxycyclohexanone. myo-Inositol + NAD+ <=> 2,4,6/3,5-Pentahydroxycyclohexanone + NADH + H+ (R01183, EC 1.1.1.18). Catalysed by myo-inositol 2-dehydrogenase / D-chiro-inositol 1-dehydrogenase: iolG (electrica_04533).
  2,4,6/3,5-Pentahydroxycyclohexanone <=> 3D-3,5/4-Trihydroxycyclohexane-1,2-dione. 2,4,6/3,5-Pentahydroxycyclohexanone <=> 3D-3,5/4-Trihydroxycyclohexane-1,2-dione + H2O (R02782, EC 4.2.1.44). Catalysed by inosose dehydratase: iolE (electrica_04532).
  3D-3,5/4-Trihydroxycyclohexane-1,2-dione <=> 5-Deoxy-D-glucuronate. 3D-3,5/4-Trihydroxycyclohexane-1,2-dione + H2O <=> 5-Deoxy-D-glucuronate (R08603, EC 3.7.1.22). Catalysed by 3D-(3,5/4)-trihydroxycyclohexane-1,2-dione acylhydrolase (decyclizing): iolD (electrica_04534).
  5-Deoxy-D-glucuronate <=> 2-Deoxy-5-keto-D-gluconic acid (R08503, EC 5.3.1.30). Catalysed by 5-deoxy-glucuronate isomerase: iolB (electrica_04538).
  Menaquinone <=> Menaquinol. Menaquinone + H+ + NADH <=> Menaquinol + NAD+ (R02964, EC 1.6.5.2). Catalysed by NAD(P)H dehydrogenase (quinone): kefF_2 (electrica_04412); NAD(P)H dehydrogenase (quinone): wrbA (electrica_03243); NAD(P)H dehydrogenase (quinone): qorB (electrica_04596).
  4-Hydroxybenzoate <=> 4-Hydroxybenzaldehyde. 4-Hydroxybenzaldehyde + NAD+ + H2O <=> 4-Hydroxybenzoate + NADH + H+ (R01293, EC 1.2.1.28). Catalysed by benzaldehyde dehydrogenase (NAD): vdh, xylC.
  4-Hydroxybenzoate <=> 3,4-Dihydroxybenzoate. 4-Hydroxybenzoate + Oxygen + NADPH + H+ <=> 3,4-Dihydroxybenzoate + NADP+ + H2O (R01298, EC 1.14.13.2). Catalysed by p-hydroxybenzoate 3-monooxygenase: pobA (electrica_04361).
  2-Polyprenyl-6-methoxyphenol <=> 2-Polyprenyl-6-methoxy-1,4-benzoquinone. 2-Polyprenyl-6-methoxyphenol + Oxygen <=> 2-Polyprenyl-6-methoxy-1,4-benzoquinone + H2O (R08773, EC 1.14.13.-). Catalysed by 2-octaprenyl-6-methoxyphenol hydroxylase: ubiH.
  2-Polyprenyl-6-methoxy-1,4-benzoquinone <=> 2-Polyprenyl-3-methyl-6-methoxy-1,4-benzoquinone. 2-Polyprenyl-6-methoxy-1,4-benzoquinone + S-Adenosyl-L-methionine <=> 2-Polyprenyl-3-methyl-6-methoxy-1,4-benzoquinone + S-Adenosyl-L-homocysteine (R08774). Catalysed by demethylmenaquinone methyltransferase / 2-methoxy-6-polyprenyl-1,4-benzoquinol methylase: ubiE.
  2-Polyprenyl-3-methyl-6-methoxy-1,4-benzoquinone <=> 2-Polyprenyl-3-methyl-5-hydroxy-6-methoxy-1,4-benzoquinone. 2-Polyprenyl-3-methyl-6-methoxy-1,4-benzoquinone + Reduced acceptor + Oxygen <=> 2-Polyprenyl-3-methyl-5-hydroxy-6-methoxy-1,4-benzoquinone + Acceptor + H2O (R08775, EC 1.14.13.-). Catalysed by 3-demethoxyubiquinol 3-hydroxylase: ubiF_2.
  Links Ubiquinol and Ubiquinone. 2 Ubiquinol + Oxygen + 4 H+ <=> 2 Ubiquinone + 2 H2O + 4 H+ (R11325, EC 7.1.1.7). Catalysed by cytochrome bd ubiquinol oxidase subunit I: cydA_1 (electrica_02660), cydA (electrica_03592); cytochrome bd ubiquinol oxidase subunit II: cydB_1 (electrica_02661), cydB (electrica_03591).
  Links Ubiquinol and Ubiquinone. 2 Ubiquinol + Oxygen + 8 H+ <=> 2 Ubiquinone + 2 H2O + 8 H+ (R11335, EC 7.1.1.3). Catalysed by cytochrome o ubiquinol oxidase subunit II: cyoA (electrica_03926); cytochrome o ubiquinol oxidase subunit I: cyoB (electrica_03927).
  L-Homocysteine <=> L-Methionine. S-Methyl-L-methionine + L-Homocysteine <=> 2 L-Methionine (R11063, EC 2.1.1.10). Catalysed by homocysteine S-methyltransferase: mmuM (electrica_04031).
  meso-2,6-Diaminoheptanedioate <=> UDP-N-acetylmuramoyl-L-alanyl-gamma-D-glutamyl-meso-2,6-diaminopimelate. ATP + UDP-N-acetylmuramoyl-L-alanyl-D-glutamate + meso-2,6-Diaminoheptanedioate <=> ADP + Orthophosphate + UDP-N-acetylmuramoyl-L-alanyl-gamma-D-glutamyl-meso-2,6-diaminopimelate (R02788, EC 6.3.2.13). Catalysed by UDP-N-acetylmuramoyl-L-alanyl-D-glutamate--2,6-diaminopimelate ligase: murE (electrica_04248).
  UDP-N-acetylmuramoyl-L-alanyl-gamma-D-glutamyl-meso-2,6-diaminopimelate <=> UDP-N-acetylmuramoyl-L-alanyl-D-glutamyl-6-carboxy-L-lysyl-D-alanyl-D-alanine. ATP + UDP-N-acetylmuramoyl-L-alanyl-gamma-D-glutamyl-meso-2,6-diaminopimelate + D-Alanyl-D-alanine <=> ADP + Orthophosphate + UDP-N-acetylmuramoyl-L-alanyl-D-glutamyl-6-carboxy-L-lysyl-D-alanyl-D-alanine (R04617, EC 6.3.2.10). Catalysed by UDP-N-acetylmuramoyl-tripeptide--D-alanyl-D-alanine ligase: murF (electrica_04247).
  UDP-N-acetylmuramoyl-L-alanyl-D-glutamyl-6-carboxy-L-lysyl-D-alanyl-D-alanine <=> Undecaprenyl-diphospho-N-acetylmuramoyl-L-alanyl-D-glutamyl-meso-2,6-diaminopimeloyl-D-alanyl-D-alanine. UDP-N-acetylmuramoyl-L-alanyl-D-glutamyl-6-carboxy-L-lysyl-D-alanyl-D-alanine + di-trans,poly-cis-Undecaprenyl phosphate <=> UMP + Undecaprenyl-diphospho-N-acetylmuramoyl-L-alanyl-D-glutamyl-meso-2,6-diaminopimeloyl-D-alanyl-D-alanine (R05630, EC 2.7.8.13). Catalysed by phospho-N-acetylmuramoyl-pentapeptide-transferase: mraY (electrica_04246).
  Undecaprenyl-diphospho-N-acetylmuramoyl-L-alanyl-D-glutamyl-meso-2,6-diaminopimeloyl-D-alanyl-D-alanine <=> Undecaprenyl-diphospho-N-acetylmuramoyl-(N-acetylglucosamine)-L-alanyl-D-glutamyl-meso-2,6-diaminopimeloyl-D-alanyl-D-alanine. Undecaprenyl-diphospho-N-acetylmuramoyl-L-alanyl-D-glutamyl-meso-2,6-diaminopimeloyl-D-alanyl-D-alanine + UDP-N-acetyl-alpha-D-glucosamine <=> Undecaprenyl-diphospho-N-acetylmuramoyl-(N-acetylglucosamine)-L-alanyl-D-glutamyl-meso-2,6-diaminopimeloyl-D-alanyl-D-alanine + UDP (R05032, EC 2.4.1.227). Catalysed by UDP-N-acetylglucosamine--N-acetylmuramyl-(pentapeptide) pyrophosphoryl-undecaprenol N-acetylglucosamine transferase: murG (electrica_04243).
  UDP-glucose <=> D-Glucose 1-phosphate. UDP-glucose + H2O <=> UMP + D-Glucose 1-phosphate (R00287, EC 3.6.1.9). Catalysed by nucleoside triphosphate diphosphatase: mazG.
  Sucrose <=> D-Glucose + D-Fructose. Sucrose + H2O <=> D-Fructose + D-Glucose (R00801, EC 3.2.1.20, 3.2.1.26). Catalysed by alpha-glucosidase: yicI (electrica_03481), malZ (electrica_03986); beta-fructofuranosidase: sacA (electrica_00855), scrB (electrica_03778).
  alpha,alpha-Trehalose <=> D-Glucose. alpha,alpha-Trehalose + H2O <=> 2 D-Glucose (R00010, EC 3.2.1.28). Catalysed by alpha,alpha-trehalase: treF (electrica_00235), treA_1 (electrica_01962).
  UDP-glucose <=> alpha,alpha'-Trehalose 6-phosphate. UDP-glucose + alpha-D-Glucose 6-phosphate <=> UDP + alpha,alpha'-Trehalose 6-phosphate (R02737, EC 2.4.1.15). Catalysed by trehalose 6-phosphate synthase: otsA (electrica_01847).
  alpha,alpha'-Trehalose 6-phosphate <=> D-Glucose. H2O + alpha,alpha'-Trehalose 6-phosphate <=> D-Glucose + D-Glucose 6-phosphate (R00837, EC 3.2.1.122, 3.2.1.93). Catalysed by trehalose-6-phosphate hydrolase: treA_2 (electrica_04560); maltose-6'-phosphate glucosidase: aglB (electrica_00014).
  alpha,alpha'-Trehalose 6-phosphate <=> alpha,alpha-Trehalose. alpha,alpha'-Trehalose 6-phosphate + H2O <=> alpha,alpha-Trehalose + Orthophosphate (R02778, EC 3.1.3.12). Catalysed by trehalose 6-phosphate phosphatase: otsB (electrica_01846).
  UDP-glucose <=> Cellulose. UDP-glucose + Cellulose <=> UDP + Cellulose (R02889, EC 2.4.1.12). Catalysed by cellulose synthase (UDP-forming): bcsA_1 (electrica_00210), bcsA_2 (electrica_00221).
  Cellobiose <=> D-Glucose. Cellobiose + H2O <=> 2 D-Glucose (R00306, EC 3.2.1.21). Catalysed by beta-glucosidase: bglX_1, bglX_2.
  Cellulose <=> Cellodextrin. Cellulose + H2O <=> Cellulose + Cellodextrin (R11307, EC 3.2.1.4). Catalysed by endoglucanase: celK (electrica_02537).
  Cellodextrin <=> Cellobiose. Cellodextrin + (n-2) H2O <=> (n-2) D-Glucose + Cellobiose (R02887, EC 3.2.1.21). Catalysed by beta-glucosidase: bglX_1, bglX_2.
  Cellodextrin <=> Cellobiose (R11308, EC 3.2.1.4). Catalysed by endoglucanase: celK.
  beta-D-Glucoside <=> D-Glucose. beta-D-Glucoside + H2O <=> D-Glucose + ROH (R03527, EC 3.2.1.21). Catalysed by beta-glucosidase: bglX_1, bglX_2.
  D-Glucarate <=> 5-Dehydro-4-deoxy-D-glucarate. D-Glucarate <=> 5-Dehydro-4-deoxy-D-glucarate + H2O (R02752, EC 4.2.1.40). Catalysed by glucarate dehydratase: gudD (electrica_00929).
  5-Dehydro-4-deoxy-D-glucarate <=> 2-Hydroxy-3-oxopropanoate. 5-Dehydro-4-deoxy-D-glucarate <=> Pyruvate + 2-Hydroxy-3-oxopropanoate (R02754, EC 4.1.2.20). Catalysed by 2-dehydro-3-deoxyglucarate aldolase: garL.
  D-Glucarate <=> 2-Dehydro-3-deoxy-D-glucarate. D-Glucarate <=> 2-Dehydro-3-deoxy-D-glucarate + H2O (R08056, EC 4.2.1.40). Catalysed by glucarate dehydratase: gudD.
  L-Gulonate <=> D-Fructuronate. L-Gulonate + NAD+ <=> D-Fructuronate + NADH + H+ (R10848, EC 1.1.1.380). Catalysed by L-gulonate 5-dehydrogenase: yjmD (electrica_02379).
  3-Dehydro-L-gulonate <=> (4R,5S)-4,5,6-Trihydroxy-2,3-dioxohexanoate. 3-Dehydro-L-gulonate + NAD+ <=> (4R,5S)-4,5,6-Trihydroxy-2,3-dioxohexanoate + NADH + H+ (R02637, EC 1.1.1.130). Catalysed by 3-dehydro-L-gulonate 2-dehydrogenase: dlgD (electrica_00162).
  3-Dehydro-L-gulonate <=> (4R,5S)-4,5,6-Trihydroxy-2,3-dioxohexanoate. 3-Dehydro-L-gulonate + NADP+ <=> (4R,5S)-4,5,6-Trihydroxy-2,3-dioxohexanoate + NADPH + H+ (R02639, EC 1.1.1.130). Catalysed by 3-dehydro-L-gulonate 2-dehydrogenase: dlgD.
  3-Dehydro-L-gulonate <=> 3-Dehydro-L-gulonate 6-phosphate. 3-Dehydro-L-gulonate + ATP <=> 3-Dehydro-L-gulonate 6-phosphate + ADP (R07127, EC 2.7.1.53). Catalysed by L-xylulokinase: lyx (electrica_00158).
  L-Xylulose <=> L-Xylulose 5-phosphate. ATP + L-Xylulose <=> ADP + L-Xylulose 5-phosphate (R01901, EC 2.7.1.53). Catalysed by L-xylulokinase: lyx.
  L-Arabinose <=> L-Ribulose (R01761, EC 5.3.1.4). Catalysed by L-arabinose isomerase: araA (electrica_04274).
  O-Succinyl-L-homoserine <=> 2-Oxobutanoate. O-Succinyl-L-homoserine + H2O <=> 2-Oxobutanoate + Succinate + Ammonia (R00999, EC 2.5.1.48). Catalysed by cystathionine gamma-synthase: metB.
  O-Succinyl-L-homoserine <=> L-Homocysteine. O-Succinyl-L-homoserine + Hydrogen sulfide <=> L-Homocysteine + Succinate (R01288, EC 2.5.1.48). Catalysed by cystathionine gamma-synthase: metB.
  Indolepyruvate <=> Indole-3-acetaldehyde. Indolepyruvate <=> Indole-3-acetaldehyde + CO2 (R01974, EC 4.1.1.74). Catalysed by indolepyruvate decarboxylase: ipdC (electrica_01381).
  (Indol-3-yl)acetamide <=> Indole-3-acetate. (Indol-3-yl)acetamide + H2O <=> Indole-3-acetate + Ammonia (R03096, EC 3.5.1.4). Catalysed by amidase: electrica_03208, mdlY_2.
  (Indol-3-yl)acetamide <=> 3-Indoleacetonitrile. (Indol-3-yl)acetamide <=> 3-Indoleacetonitrile + H2O (R04020, EC 4.2.1.84). Catalysed by nitrile hydratase subunit alpha: nhhA (electrica_03209); nitrile hydratase subunit beta: nthB (electrica_03210).
  Phenylacetyl-CoA <=> Phenylacetic acid. Phenylacetyl-CoA + H2O <=> Phenylacetic acid + CoA (R09840, EC 3.1.2.-). Catalysed by acyl-CoA thioesterase: paaI (electrica_02711).
  3-Oxoadipyl-CoA <=> 3-Oxoadipate. Succinyl-CoA + 3-Oxoadipate <=> Succinate + 3-Oxoadipyl-CoA (R02990, EC 2.8.3.6). Catalysed by 3-oxoadipate CoA-transferase, alpha subunit: pcaI (electrica_02329); 3-oxoadipate CoA-transferase, beta subunit: pcaJ (electrica_02330).
  3,4-Dihydroxyphenylacetaldehyde <=> 3,4-Dihydroxyphenylacetate. 3,4-Dihydroxyphenylacetaldehyde + NAD+ + H2O <=> 3,4-Dihydroxyphenylacetate + NADH + H+ (R03300, EC 1.2.1.39). Catalysed by phenylacetaldehyde dehydrogenase: feaB_1, feaB_2.
  3-Hydroxyanthranilate <=> Cinnavalininate. 2 3-Hydroxyanthranilate + 4 Oxygen <=> Cinnavalininate + 2 Superoxide + 2 Hydrogen peroxide + 2 H+ (R02670, EC 1.11.1.21). Catalysed by catalase-peroxidase: katG.
  Nicotinate D-ribonucleotide <=> Nicotinate. Nicotinate D-ribonucleotide + Diphosphate + ADP + Orthophosphate <=> Nicotinate + 5-Phospho-alpha-D-ribose 1-diphosphate + ATP + H2O + H+ (R01724, EC 6.3.4.21). Catalysed by nicotinate phosphoribosyltransferase: pncB (electrica_03353).
  Nicotinate <=> Nicotinamide. Nicotinamide + H2O <=> Nicotinate + Ammonia (R01268, EC 3.5.1.19). Catalysed by nicotinamidase/pyrazinamidase: electrica_03028.
  Nicotinate D-ribonucleotide <=> Deamino-NAD+. Deamino-NAD+ + H2O <=> AMP + Nicotinate D-ribonucleotide (R03004, EC 3.6.1.22, 3.6.1.9). Catalysed by NAD+ diphosphatase: nudC (electrica_04808); nucleoside triphosphate diphosphatase: mazG.
  Nicotinate D-ribonucleotide <=> Nicotinate D-ribonucleoside. Nicotinate D-ribonucleotide + H2O <=> Nicotinate D-ribonucleoside + Orthophosphate (R03346, EC 3.1.3.5). Catalysed by 5'-nucleotidase: nagD; 5'/3'-nucleotidase: surE_1, surE_2; 5'-nucleotidase / UDP-sugar diphosphatase: yfkN.
  Nicotinate D-ribonucleoside <=> Nicotinate. Nicotinate D-ribonucleoside + Orthophosphate <=> Nicotinate + alpha-D-Ribose 1-phosphate + H+ (R02295, EC 2.4.2.1). Catalysed by purine-nucleoside phosphorylase: deoD.
  NAD+ <=> NADP+. ATP + NAD+ <=> ADP + NADP+ (R00104, EC 2.7.1.23). Catalysed by NAD+ kinase: ppnK (electrica_01149).
  NAD+ <=> NADP+. NADPH + NAD+ <=> NADP+ + NADH (R00112, EC 1.6.1.1). Catalysed by NAD(P) transhydrogenase: sthA (electrica_04935).
  NAD+ <=> Nicotinamide. NAD+ + Histone N6-acetyl-L-lysine + H2O <=> Nicotinamide + Histone-L-lysine + O-Acetyl-ADP-ribose + H+ (R10633, EC 2.3.1.286). Catalysed by NAD-dependent protein deacetylase/lipoamidase: cobB (electrica_03135).
  NAD+ <=> Nicotinamide. NAD+ + Protein N6-acetyl-L-lysine + H2O <=> Nicotinamide + Protein lysine + O-Acetyl-ADP-ribose + H+ (R10634, EC 2.3.1.286). Catalysed by NAD-dependent protein deacetylase/lipoamidase: cobB.
  NAD+ <=> NADP+. NADPH + NAD+ + H+ <=> NADP+ + NADH + H+ (R13176, EC 7.1.1.1). Catalysed by proton-translocating NAD(P)+ transhydrogenase subunit alpha: pntA (electrica_02316); proton-translocating NAD(P)+ transhydrogenase subunit beta: pntB (electrica_02317).
  dGDP <=> dGTP. dGTP + Pyruvate <=> dGDP + Phosphoenolpyruvate (R01858, EC 2.7.1.40). Catalysed by pyruvate kinase: pykA, pykF.
  dGDP <=> dGMP. ATP + dGMP <=> ADP + dGDP (R02090, EC 2.7.4.8). Catalysed by guanylate kinase: gmk.
  dCDP <=> dCMP. ATP + dCMP <=> ADP + dCDP (R01665, EC 2.7.4.25). Catalysed by CMP/dCMP kinase: cmk.
  L-Alanine <=> D-Alanine (R00401, EC 5.1.1.1). Catalysed by alanine racemase: dadX (electrica_01948), alr (electrica_04749).
  Formate <=> CO2. Formate + NAD+ <=> H+ + CO2 + NADH (R00519, EC 1.17.1.9). Catalysed by formate dehydrogenase major subunit: fdoG_1 (electrica_04988), fdoG_2 (electrica_04990); formate dehydrogenase iron-sulfur subunit: fdoH_1 (electrica_04113), fdoH_2 (electrica_04991); formate dehydrogenase subunit gamma: fdoI_1 (electrica_04114), fdoI_2 (electrica_04992).
  4-Guanidinobutanamide <=> 4-Guanidinobutanoate. 4-Guanidinobutanamide + H2O <=> 4-Guanidinobutanoate + Ammonia (R03180, EC 3.5.1.4). Catalysed by amidase: electrica_03208, mdlY_2.
  4-Guanidinobutanoate <=> 4-Aminobutanoate. 4-Guanidinobutanoate + H2O <=> 4-Aminobutanoate + Urea (R01990, EC 3.5.3.7). Catalysed by guanidinobutyrase: gbh_2 (electrica_01085).
  L-Arginine <=> D-Arginine (R00567, EC 5.1.1.10). Catalysed by amino-acid racemase: electrica_00862.
  Indole <=> L-Tryptophan. L-Serine + Indole <=> L-Tryptophan + H2O (R00674, EC 4.2.1.20). Catalysed by tryptophan synthase alpha chain: trpA; tryptophan synthase beta chain: trpB.
  3-Dehydroshikimate <=> Shikimate. Shikimate + PQQ <=> 3-Dehydroshikimate + PQQH2 (R02415, EC 1.1.5.8). Catalysed by quinate dehydrogenase (quinone): quiA (electrica_02686).
  Pyridoxal phosphate <=> Pyridoxamine phosphate. Pyridoxamine phosphate + H2O + Oxygen <=> Pyridoxal phosphate + Ammonia + Hydrogen peroxide (R00277, EC 1.4.3.5). Catalysed by pyridoxamine 5'-phosphate oxidase: pdxH.
  Pyridoxamine phosphate <=> Pyridoxamine. ATP + Pyridoxamine <=> ADP + Pyridoxamine phosphate (R02493, EC 2.7.1.35). Catalysed by pyridoxine kinase: pdxK, pdxY.
  D-Gluconic acid <=> D-Glucono-1,5-lactone. D-Glucono-1,5-lactone + H2O <=> D-Gluconic acid (R01519, EC 3.1.1.17). Catalysed by gluconolactonase: gnl.
  D-Glucono-1,5-lactone <=> D-Glucose. D-Glucose + Ubiquinone <=> D-Glucono-1,5-lactone + Ubiquinol (R06620, EC 1.1.5.2). Catalysed by quinoprotein glucose dehydrogenase: gcd (electrica_04205).
  D-Gluconic acid <=> 6-Phospho-D-gluconate. ATP + D-Gluconic acid <=> ADP + 6-Phospho-D-gluconate (R01737, EC 2.7.1.12). Catalysed by gluconokinase: gntK (electrica_00298).
  2-Dehydro-3-deoxy-D-gluconate <=> (4S)-4,6-Dihydroxy-2,5-dioxohexanoate. 2-Dehydro-3-deoxy-D-gluconate + NAD+ <=> (4S)-4,6-Dihydroxy-2,5-dioxohexanoate + NADH + H+ (R01542, EC 1.1.1.127). Catalysed by 2-dehydro-3-deoxy-D-gluconate 5-dehydrogenase: kduD (electrica_00851).
  O-Phospho-L-serine <=> L-Cysteine. O-Phospho-L-serine + Hydrogen sulfide <=> L-Cysteine + Orthophosphate (R07274, EC 2.5.1.47). Catalysed by cysteine synthase: sbnA.
  Thiamine <=> 5-(2-Hydroxyethyl)-4-methylthiazole + 4-Amino-5-hydroxymethyl-2-methylpyrimidine. Thiamine + H2O <=> 4-Amino-5-hydroxymethyl-2-methylpyrimidine + 5-(2-Hydroxyethyl)-4-methylthiazole + H+ (R02133, EC 3.5.99.2). Catalysed by thiaminase (transcriptional activator TenA): electrica_02453, tenA (electrica_02552).
  Thiamine <=> Thiamin monophosphate. ATP + Thiamine <=> ADP + Thiamin monophosphate (R02134, EC 2.7.1.89). Catalysed by thiamine kinase: thiK (electrica_03149).
  4-Amino-5-aminomethyl-2-methylpyrimidine <=> 4-Amino-5-hydroxymethyl-2-methylpyrimidine. 4-Amino-5-aminomethyl-2-methylpyrimidine + H2O <=> 4-Amino-5-hydroxymethyl-2-methylpyrimidine + Ammonia (R09993, EC 3.5.99.2). Catalysed by thiaminase (transcriptional activator TenA): electrica_02453, tenA.
  Thymine <=> Thymidine. Thymidine + Orthophosphate <=> Thymine + 2-Deoxy-D-ribose 1-phosphate (R01570, EC 2.4.2.2, 2.4.2.4). Catalysed by thymidine phosphorylase: deoA (electrica_04340); purine/pyrimidine-nucleoside phosphorylase: electrica_03996.
  Thymidine <=> dTMP. ATP + Thymidine <=> ADP + dTMP (R01567, EC 2.7.1.21). Catalysed by thymidine kinase: tdk (electrica_02066).
  dTTP <=> dTMP. dTTP + H2O <=> dTMP + Diphosphate (R11323, EC 3.6.1.9, 3.6.1.-). Catalysed by nucleoside triphosphate diphosphatase: mazG; nucleoside triphosphate pyrophosphatase: yhdE.
  dTMP <=> Thymine. dTMP + H2O <=> Thymine + 2-Deoxy-D-ribose 1-phosphate (R12956, EC 3.2.2.10). Catalysed by pyrimidine/purine-5'-nucleotide nucleosidase: ygdH.
  Thymidine <=> dTMP. dTMP + H2O <=> Thymidine + Orthophosphate (R01569, EC 3.1.3.5, 3.1.3.89, 3.1.3.-). Catalysed by 5'-nucleotidase: nagD; 5'/3'-nucleotidase: surE_1, surE_2; 5'-deoxynucleotidase: yfbR; pyrimidine 5'-nucleotidase: yjjG; 5'-nucleotidase / UDP-sugar diphosphatase: yfkN.
  7,8-Diaminononanoate <=> 8-Amino-7-(carboxyamino)nonanoate. 7,8-Diaminononanoate + CO2 <=> 8-Amino-7-(carboxyamino)nonanoate (R12933, EC 6.3.3.3). Catalysed by dethiobiotin synthetase: bioD1_1, bioD1_2.
  3-Hydroxypimeloyl-CoA <=> 3-Oxopimeloyl-CoA. 3-Hydroxypimeloyl-CoA + NAD+ <=> 3-Oxopimeloyl-CoA + NADH + H+ (R05305, EC 1.1.1.35). Catalysed by 3-hydroxyacyl-CoA dehydrogenase / enoyl-CoA hydratase / 3-hydroxybutyryl-CoA epimerase: fadJ; 3-hydroxyacyl-CoA dehydrogenase / enoyl-CoA hydratase / 3-hydroxybutyryl-CoA epimerase / enoyl-CoA isomerase: fadB.
  3-Oxopimeloyl-CoA <=> Glutaryl-CoA. 3-Oxopimeloyl-CoA + CoA <=> Glutaryl-CoA + Acetyl-CoA (R05586, EC 2.3.1.16). Catalysed by acetyl-CoA acyltransferase: fadI, fadA.
  Biotin <=> Biotinyl-5'-AMP. ATP + Biotin <=> Diphosphate + Biotinyl-5'-AMP (R01074, EC 6.3.4.15). Catalysed by BirA family transcriptional regulator, biotin operon repressor / biotin---[acetyl-CoA-carboxylase] ligase: birA (electrica_04837).
  Biotinyl-5'-AMP <=> Holo-[carboxylase]. Biotinyl-5'-AMP + Apo-[carboxylase] <=> AMP + Holo-[carboxylase] (R05145, EC 6.3.4.15). Catalysed by BirA family transcriptional regulator, biotin operon repressor / biotin---[acetyl-CoA-carboxylase] ligase: birA.
  (S)-Allantoin <=> (R)(-)-Allantoin (R03925, EC 5.1.99.3). Catalysed by allantoin racemase: electrica_03272.
  Allantoate <=> (S)-Ureidoglycine. Allantoate + H2O <=> (S)-Ureidoglycine + Ammonia + CO2 (R02423, EC 3.5.3.9). Catalysed by allantoate deiminase: amaB_2 (electrica_03260).
